One subsystem of P3_C10 (Mvgnu/glyclact), a genome-scale metabolic model of an organism or community that the file does not name: 41 reactions and 16 genes.
The model file names no subsystems; reactions are grouped by the subsystem or pathway that their identifiers have in BiGG, VMH, KEGG or MetaCyc, so a group may be only a fragment of its pathway.

1. 2-Acetolactate methylmutase
   (S)-2-Acetolactate → 2-Oxo-3-hydroxyisovalerate  (cytosol)
   Genes: DEICAJGL_05685

2. (R)-2,3-Dihydroxy-3-methylbutanoate:NADP+ oxidoreductase
   (R)-2,3-Dihydroxy-3-methylbutanoate + NADP+ ⇌ 2-Oxo-3-hydroxyisovalerate + H+ + NADPH  (cytosol)
   Genes: DEICAJGL_05685

3. O3-Acetyl-L-serine acetate-lyase (adding hydrogen sulfide)
   O-Acetyl-L-serine + Reduced thioredoxin + Thiosulfate → Acetate + L-Cysteine + Sulfite + Oxidized thioredoxin + H+  (cytosol)
   Genes: DEICAJGL_04072

4. Gly-Cys aminopeptidase
   Gly-Cys + H2O ⇌ L-Cysteine + Glycine + H+  (cytosol)
   Genes: DEICAJGL_03900

5. Aminopeptidase
   Gly asn L + H2O ⇌ L-Asparagine + Glycine  (cytosol)
   Genes: DEICAJGL_03900

6. Aminopeptidase
   Gly asp L + H2O ⇌ L-Aspartate + Glycine  (cytosol)
   Genes: DEICAJGL_03900

7. Aminopeptidase
   Ala L asp L + H2O ⇌ L-Alanine + L-Aspartate  (cytosol)
   Genes: DEICAJGL_03900

8. L-alanine dehydrogenase, EC 1.4.1.1
   L-Alanine + H2O + NAD+ → H+ + NADH + Ammonium + Pyruvate  (cytosol)
   Genes: DEICAJGL_03268
   Rhea 18405, 18406; KEGG R00396; MetaNetX MNXR95687

9. Aminopeptidase
   Ala-Gln + H2O ⇌ L-Alanine + L-Glutamine  (cytosol)
   Genes: DEICAJGL_03900

10. Aminopeptidase
   H2O + H+ + Met L ala L C8H16N2O3S ⇌ L-Alanine + L-Methionine  (cytosol)
   Genes: DEICAJGL_03900

11. Aminopeptidase
   Ala-L-Thr-L + H2O ⇌ L-Alanine + L-Threonine  (cytosol)
   Genes: DEICAJGL_03900

12. Aminopeptidase
   L-alanylglycine + H2O ⇌ L-Alanine + Glycine  (cytosol)
   Genes: DEICAJGL_03900

13. Aminopeptidase
   Ala L glu L + H2O ⇌ L-Alanine + L-Glutamate  (cytosol)
   Genes: DEICAJGL_03900

14. Aminopeptidase
   Ala-Leu + H2O ⇌ L-Alanine + L-Leucine  (cytosol)
   Genes: DEICAJGL_03900

15. Aminopeptidase
   Ala-His + H2O ⇌ L-Alanine + L-Histidine  (cytosol)
   Genes: DEICAJGL_03900

16. Gly-Leu aminopeptidase
   Gly-Leu + H2O ⇌ Glycine + L-Leucine + H+  (cytosol)
   Genes: DEICAJGL_03900

17. Aminopeptidase
   Gly-Gln + H2O ⇌ L-Glutamine + Glycine  (cytosol)
   Genes: DEICAJGL_03900

18. Carbamoyl-phosphate synthase (glutamine-hydrolysing)
   2 ATP + L-Glutamine + H2O + Bicarbonate → 2 ADP + Carbamoyl phosphate + L-Glutamate + 2 H+ + Phosphate  (cytosol)
   Genes: DEICAJGL_00851

19. Ornithine carbamoyltransferase
   Carbamoyl phosphate + Ornithine ⇌ L-Citrulline + H+ + Phosphate  (cytosol)
   Genes: DEICAJGL_02824

20. Aminopeptidase
   Gly glu L + H2O ⇌ L-Glutamate + Glycine  (cytosol)
   Genes: DEICAJGL_03900

21. Ornithine transacetylase, EC 2.3.1.35
   N2-Acetyl-L-ornithine + L-Glutamate ⇌ N-Acetyl-L-glutamate + Ornithine  (cytosol)
   Genes: DEICAJGL_03831
   Rhea 15349, 15350; KEGG R02282; MetaNetX MNXR102221

22. Aminopeptidase
   Gly-Met + H2O ⇌ Glycine + L-Methionine  (cytosol)
   Genes: DEICAJGL_03900

23. Gly-Phe aminopeptidase
   Gly-Phe + H2O ⇌ Glycine + L-Phenylalanine + H+  (cytosol)
   Genes: DEICAJGL_03900

24. Gly-Try aminopeptidase
   Gly-Tyr + H2O ⇌ Glycine + L-Tyrosine + H+  (cytosol)
   Genes: DEICAJGL_03900

25. Pyridoxal-5-phosphate synthase
   Glyceraldehyde 3-phosphate + L-Glutamine + D-Ribulose 5-phosphate → L-Glutamate + 3 H2O + H+ + Phosphate + Pyridoxal 5'-phosphate  (cytosol)
   Genes: DEICAJGL_05971

26. Phospho-threonine phosphatase
   H2O + L-Threonine O-3-phosphate ⇌ Phosphate + L-Threonine  (cytosol)
   Genes: DEICAJGL_00830

27. L-Aspartate 2-oxoglutarate aminotransferase
   L-Arogenate + Oxaloacetate ⇌ L-Aspartate + Prephenate + H+  (cytosol)
   Genes: DEICAJGL_01708

28. Aminopeptidase
   Gly pro L C7H12N2O3 + H2O → Glycine + H+ + L-Proline  (cytosol)
   Genes: DEICAJGL_03900

29. Aminopeptidase
   H2O + Proline-histidine-glutamine tripeptide → L-Glutamate + L-Histidine + L-Proline  (cytosol)
   Genes: DEICAJGL_03900

30. Aminopeptidase
   H2O + Lysine-glutamine-glycine tripeptide → L-Glutamate + Glycine + L-Lysine  (cytosol)
   Genes: DEICAJGL_03900

31. Aminopeptidase
   Glycine-glycine-glutamine tripeptide + H2O → L-Glutamine + 2 Glycine  (cytosol)
   Genes: DEICAJGL_03900

32. Aminopeptidase
   H2O + Serine-glutamine-glycine tripeptide → L-Glutamate + Glycine + L-Serine  (cytosol)
   Genes: DEICAJGL_03900

33. 3',5'-bisphosphate nucleotidase
   H2O + Adenosine 3',5'-bisphosphate → AMP + Phosphate  (cytosol)

34. 3-deoxy-D-arabino-heptulosonate 7-phosphate synthetase
   D-Erythrose 4-phosphate + H2O + Phosphoenolpyruvate → 2-Dehydro-3-deoxy-D-arabino-heptonate 7-phosphate + Phosphate  (cytosol)
   Genes: DEICAJGL_04850

35. Homocitrate synthase
   Acetyl-CoA + 2-Oxoglutarate + H2O + 2 H+ → CoA + 2 Hydroxybutane 1 2 4 tricarboxylate C7H7O7  (cytosol)
   Genes: DEICAJGL_02659
   MetaNetX MNXR100572

36. Histidinol-phosphatase
   H2O + L-Histidinol phosphate → L-Histidinol + Phosphate  (cytosol)
   Genes: DEICAJGL_03394

37. 3-isopropylmalate dehydrogenase
   3-Carboxy-2-hydroxy-4-methylpentanoate + NAD+ → (2S)-2-isopropyl-3-oxosuccinate + H+ + NADH  (cytosol)
   Genes: DEICAJGL_05683

38. (2S)-2-isopropyl-3-oxosuccinate decarboxylation (spontaneous)
   (2S)-2-isopropyl-3-oxosuccinate + H+ → 4-Methyl-2-oxopentanoate + CO2  (cytosol)

39. Phosphoribosyl-ATP pyrophosphatase
   H2O + 1-(5-Phosphoribosyl)-ATP → Diphosphate + 1-(5-Phosphoribosyl)-AMP + H+  (cytosol)
   Genes: DEICAJGL_05673

40. 3-phosphoshikimate 1-carboxyvinyltransferase
   Phosphoenolpyruvate + Shikimate 5-phosphate ⇌ 5-O-(1-Carboxyvinyl)-3-phosphoshikimate + Phosphate  (cytosol)

41. Threonine synthase
   H2O + O-Phospho-L-homoserine → Phosphate + L-Threonine  (cytosol)
   Genes: DEICAJGL_04342

Subsystem: Amino Acid Metabolism